cyanuric acid degradation II in an organism or community that the file does not name
Subsystem of bin_015 (David-Lee86/min-com-choc), a genome-scale metabolic model of an organism or community that the file does not name. It holds 5 reactions and 2 genes.

- cyanuric acid + H2O → 1-carboxybiuret + H+ in the cytosol. RXN-20062, no gene assigned.
- 1-carboxybiuret + H+ → biuret + CO2 in the cytosol. RXN-20066, no gene assigned.
- biuret + H2O → urea-1-carboxylate + ammonium in the cytosol. biuret amidohydrolase, encoded by (bin_015_contig19_42825_43199_-) or (bin_015_contig19_41853_42089_-).
- urea-1-carboxylate + H2O → 2 carbamate + H+ in the cytosol. RXN-20065, no gene assigned.
- carbamate + 2 H+ → CO2 + ammonium in the cytosol. cyanase, no gene assigned.